Cardiolipin Biosynthesis CL(13:0/a-15:0/21:0/i-22:0) (SMP0270941)

Organism: Mus musculus
Category: Metabolite Pathway / Metabolic

Summary:
Cardiolipin (CL) is an important component of the inner mitochondrial membrane where it constitutes about 20% of the total lipid composition. It is essential for the optimal function of numerous enzymes that are involved in mitochondrial energy metabolism (Wikipedia). Cardiolipin biosynthesis occurs mainly in the mitochondria, but there also exists an alternative synthesis route for CDP-diacylglycerol that takes place in the endoplasmic reticulum. This second route may supplement this pathway. All membrane-localized enzymes are coloured dark green in the image. First, dihydroxyacetone phosphate (or glycerone phosphate) from glycolysis is used by the cytosolic enzyme glycerol-3-phosphate dehydrogenase [NAD(+)] to synthesize sn-glycerol 3-phosphate. Second, the mitochondrial outer membrane enzyme glycerol-3-phosphate acyltransferase esterifies an acyl-group to the sn-1 position of sn-glycerol 3-phosphate to form 1-acyl-sn-glycerol 3-phosphate (lysophosphatidic acid or LPA). Third, the enzyme 1-acyl-sn-glycerol-3-phosphate acyltransferase converts LPA into phosphatidic acid (PA or 1,2-diacyl-sn-glycerol 3-phosphate) by esterifying an acyl-group to the sn-2 position of the glycerol backbone. PA is then transferred to the inner mitochondrial membrane to continue cardiolipin synthesis. Fourth, magnesium-dependent phosphatidate cytidylyltransferase catalyzes the conversion of PA into CDP-diacylglycerol. Fifth, CDP-diacylglycerol--glycerol-3-phosphate 3-phosphatidyltransferase synthesizes phosphatidylglycerophosphate (PGP). Sixth, phosphatidylglycerophosphatase and protein-tyrosine phosphatase dephosphorylates PGP to form phosphatidylglycerol (PG). Last, cardiolipin synthase catalyzes the synthesis of cardiolipin by transferring a phosphatidyl group from a second CDP-diacylglycerol to PG. It requires a divalent metal cation cofactor.

References:
PMID 3027100, PMID 3755721, PMID 3015943, PMID 1721057, PMID 16682971, PMID 16141072